SRR22360836_bin.7 (ParkinsonLab/Chicken_microbiome): Dummy subsystem
Organism: an organism or community that the file does not name
6 reactions and 2 genes.

1. 3alpha-Hydroxy-5beta-cholanate:NAD+ oxidoreductase, EC 1.1.1.52
   NAD + Lithocholate <=> H+ + NADH + 3-Oxo-5beta-cholanate  (cytosol)
   Genes: k141_65265_8803_9540
   KEGG R04139; MetaNetX MNXR108682

2. lithocholate dehydrogenase, EC 1.1.1.392
   NADP + Lithocholate <=> H+ + NADPH + 3-Oxo-5beta-cholanate  (cytosol)
   Genes: k141_65265_8803_9540

3. 3beta-hydroxycholanate 3-dehydrogenase (NAD+) forming isoLCA, EC 1.1.1.391
   NAD + Isolithocholate <=> H+ + NADH + 3-Oxo-5beta-cholanate  (cytosol)
   Genes: k141_90174_8323_7541

4. 3beta-hydroxycholanate 3-dehydrogenase (NAD+) forming isoDCA, EC 1.1.1.391
   NAD + 3beta,12alpha-dihydroxy-5beta-cholan-24-oate <=> H+ + NADH + (5beta,12alpha)-12-hydroxy-3-oxocholan-24-oate  (cytosol)
   Genes: k141_90174_8323_7541

5. 3alpha-hydroxycholanate dehydrogenase (NADP+) utilizing DCA, EC 1.1.1.392
   NADP + Deoxycholate <=> H+ + NADPH + (5beta,12alpha)-12-hydroxy-3-oxocholan-24-oate  (cytosol)
   Genes: k141_65265_8803_9540

6. 3alpha-hydroxycholanate dehydrogenase (NAD+) utilizing DCA
   NAD + Deoxycholate <=> H+ + NADH + (5beta,12alpha)-12-hydroxy-3-oxocholan-24-oate  (cytosol)
   Genes: k141_65265_8803_9540

Genes: k141_65265_8803_9540, k141_90174_8323_7541